419015.54 (emmamglass/ProbioticsAndWomensHealth): Carbon fixation in photosynthetic organisms
Organism: Alloscardovia omnicolens
3 reactions and 3 genes.
The model file names no subsystems; reactions are grouped by the subsystem or pathway that their identifiers have in BiGG, VMH, KEGG or MetaCyc, so a group may be only a fragment of its pathway.
Identifiers like sij:SCIP_0664 are KEGG genes, often of other species, which seem to stand in for this genome's matching genes.

1. Transketolase, Putative (rxn31366_c), EC 2.2.1.1
   D-fructose-6-phosphate + Glyceraldehyde3-phosphate <=> D-Erythrose4-phosphate + D-Xylulose5-phosphate  (cytosol)
   Genes: sij:SCIP_0664

2. Sedoheptulose 1,7-Bisphosphate D-Glyceraldehyde-3-Phosphate-Lyase (rxn31868_c), EC 4.1.2.-, 4.1.2.13
   Glycerone-phosphate + D-Erythrose4-phosphate <=> Sedoheptulose 1,7-bisphosphate  (cytosol)
   Genes: bla:BLA_0119

3. D-fructose-6-phosphate D-erythrose-4-phosphate-lyase (adding phosphate, acetyl-phosphate-forming) (rxn15060_c), EC 4.1.2.22
   6-O-phosphonato-beta-D-fructofuranose + Phosphate => H2O + Acetylphosphate + D-Erythrose4-phosphate  (cytosol)
   Genes: bado:BBMN23_0806